AGORA2 Streptococcus sanguinis SK353: Nucleotide sugar metabolism
Organism: Streptococcus sanguinis SK353
4 reactions and 9 genes.

1. CDP-3,6-dideoxy-D-glucose 2-epimerase
   CDP-3,6-dideoxy-D-glucose <-> CDP-3,6-dideoxy-D-mannose  (cytosol)
   Genes: WP_002898652.1 or HMPREF9388_RS03110

2. Glucose-1-Phosphate Thymidylyltransferase, EC 2.7.7.24
   dTTP + D-Glucose 1-phosphate + H+ -> dTDP-glucose(2-) + Diphosphate  (cytosol)
   Genes: WP_002897349.1 or HMPREF9388_RS08655

3. DTDPglucose 4, 6-Dehydratase, EC 4.2.1.46
   dTDP-glucose(2-) -> dTDP-4-dehydro-6-deoxy-alpha-D-glucose(2-) + H2O  (cytosol)
   Genes: HMPREF9388_RS00895 or HMPREF9388_RS08645 or WP_002897351.1

4. ATP:D-ribose-5-phosphate 1-phosphotransferase
   ATP + alpha-D-Ribose 5-phosphate <-> ADP + H+ + D-Ribose 1,5-bisphosphate  (cytosol)
   Genes: HMPREF9388_RS07515 or WP_002897586.1